L-leucine biosynthesis in an organism or community that the file does not name
Subsystem of output_orthofinder_from_IAI1 (PaulineGHG/aucomana), a genome-scale metabolic model of an organism or community that the file does not name. It holds 5 reactions and 5 genes.

1. 2-isopropylmalate synthase (2-ISOPROPYLMALATESYN-RXN)
   3-methyl-2-oxobutanoate + H2O + acetyl-CoA => H+ + (2S)-2-isopropylmalate + CoA  (cytosol)
   Genes: EcHS_A0079

2. 3-isopropylmalate dehydratase (3-ISOPROPYLMALISOM-RXN)
   2-isopropylmaleate + H2O <=> (2S)-2-isopropylmalate  (cytosol)
   Genes: (EcHS_A0077) or (EcHS_A0076)

3. 3-isopropylmalate dehydrogenase (3-ISOPROPYLMALDEHYDROG-RXN)
   (2R,3S)-3-isopropylmalate + NAD+ => (2S)-2-isopropyl-3-oxosuccinate + NADH + H+  (cytosol)
   Genes: EcHS_A0078

4. branched-chain amino-acid aminotransferase (BRANCHED-CHAINAMINOTRANSFERLEU-RXN)
   L-leucine + 2-oxoglutarate <=> L-glutamate + 4-methyl-2-oxopentanoate  (cytosol)
   Genes: EcHS_A3987

5. 3-isopropylmalate dehydratase (RXN-8991)
   (2R,3S)-3-isopropylmalate <=> 2-isopropylmaleate + H2O  (cytosol)
   Genes: (EcHS_A0077) or (EcHS_A0076)

Genes: EcHS_A0079, EcHS_A0078, EcHS_A0077, EcHS_A0076, EcHS_A3987